Inositol phosphate metabolism - Staphylococcus aureus subsp. aureus SA957 (CA-MRSA)
KEGG pathway sauu00562
Organism: Staphylococcus aureus subsp. aureus SA957 (CA-MRSA) (Prokaryotes > Bacteria > Bacilli > Staphylococcus)
Projected from a reference pathway through KEGG orthologs, so not all of it need apply to this organism.
Class: Metabolism > Carbohydrate metabolism

Reactions
  1D-myo-Inositol 3-phosphate => myo-Inositol. 1D-myo-Inositol 3-phosphate + H2O <=> myo-Inositol + Orthophosphate (R01187, EC 3.1.3.25). Catalysed by myo-inositol-1(or 4)-monophosphatase: SA957_0993, SA957_2141.
  1-Phosphatidyl-D-myo-inositol => Inositol 1-phosphate. 1-Phosphatidyl-D-myo-inositol + H2O <=> Inositol 1-phosphate + 1,2-Diacyl-sn-glycerol (R03332, EC 3.1.4.3, 4.6.1.13). Catalysed by phospholipase C: hlb (SA957_1863); 1-phosphatidylinositol phosphodiesterase: plc (SA957_0081).
  Inositol 1-phosphate => myo-Inositol. Inositol 1-phosphate + H2O <=> myo-Inositol + Orthophosphate (R01185, EC 3.1.3.25). Catalysed by myo-inositol-1(or 4)-monophosphatase: SA957_0993, SA957_2141.
  Glycerone phosphate => D-Glyceraldehyde 3-phosphate. D-Glyceraldehyde 3-phosphate <=> Glycerone phosphate (R01015, EC 5.3.1.1). Catalysed by triosephosphate isomerase (TIM): tpiA (SA957_0729).
  myo-Inositol 4-phosphate => myo-Inositol. myo-Inositol 4-phosphate + H2O <=> myo-Inositol + Orthophosphate (R01186, EC 3.1.3.25). Catalysed by myo-inositol-1(or 4)-monophosphatase: SA957_0993, SA957_2141.
